# Carbon fixation pathways in prokaryotes - Streptococcus agalactiae A909 (serotype Ia)
KEGG pathway sak00720
Organism: Streptococcus agalactiae A909 (serotype Ia) (Prokaryotes > Bacteria > Bacilli > Streptococcus)
Derived from the reference map by orthology, which does not show that the pathway is active here.
Class: Metabolism > Energy metabolism

[Phosphate acetyltransferase-acetate kinase pathway, acetyl-CoA => acetate (module M00579, complete in this genome)]
(1) Acetyl-CoA <=> Acetyl phosphate. Acetyl-CoA + Orthophosphate <=> CoA + Acetyl phosphate (R00230, EC 2.3.1.8). Catalysed by phosphate acetyltransferase: pta (SAK_1177).
(2) Acetyl phosphate <=> Acetate. ATP + Acetate <=> ADP + Acetyl phosphate (R00315, EC 2.7.2.1). Catalysed by acetate kinase: ackA (SAK_0234).

[Further reactions]
Acetyl-CoA => Malonyl-CoA. ATP + Acetyl-CoA + HCO3- <=> ADP + Orthophosphate + Malonyl-CoA (R00742, EC 6.4.1.2). Catalysed by acetyl-CoA carboxylase, biotin carboxylase subunit: accC (SAK_0426); acetyl-CoA carboxylase carboxyl transferase subunit alpha: accA (SAK_0428); acetyl-CoA carboxylase carboxyl transferase subunit beta: accD (SAK_0427); acetyl-CoA carboxylase biotin carboxyl carrier protein: accB (SAK_0424).
Acetoacetyl-CoA => Acetyl-CoA. 2 Acetyl-CoA <=> CoA + Acetoacetyl-CoA (R00238, EC 2.3.1.9). Catalysed by acetyl-CoA C-acetyltransferase: SAK_0568.
Pyruvate => Phosphoenolpyruvate. ATP + Pyruvate + Orthophosphate <=> AMP + Phosphoenolpyruvate + Diphosphate (R00206, EC 2.7.9.1). Catalysed by pyruvate, orthophosphate dikinase: ppdK (SAK_1682).
Phosphoenolpyruvate => Oxaloacetate. Orthophosphate + Oxaloacetate <=> H2O + Phosphoenolpyruvate + CO2 (R00345, EC 4.1.1.31). Catalysed by phosphoenolpyruvate carboxylase: ppc (SAK_0885).
Formate + Tetrahydrofolate => 10-Formyltetrahydrofolate. Tetrahydrofolate + Formate + ATP <=> ADP + Orthophosphate + 10-Formyltetrahydrofolate (R00943, EC 6.3.4.3). Catalysed by formate--tetrahydrofolate ligase: fhs (SAK_1144).
10-Formyltetrahydrofolate => 5,10-Methenyltetrahydrofolate. 5,10-Methenyltetrahydrofolate + H2O <=> 10-Formyltetrahydrofolate + H+ (R01655, EC 3.5.4.9). Catalysed by methylenetetrahydrofolate dehydrogenase (NADP+) / methenyltetrahydrofolate cyclohydrolase: folD (SAK_0595).
5,10-Methenyltetrahydrofolate => 5,10-Methylenetetrahydrofolate. 5,10-Methylenetetrahydrofolate + NADP+ <=> 5,10-Methenyltetrahydrofolate + NADPH (R01220, EC 1.5.1.5). Catalysed by methylenetetrahydrofolate dehydrogenase (NADP+) / methenyltetrahydrofolate cyclohydrolase: folD.

[Modules complete in this genome]
Phosphate acetyltransferase-acetate kinase pathway, acetyl-CoA => acetate (M00579)
